521097.5 (emmamglass/ProbioticsAndWomensHealth): Cysteine and methionine metabolism
Organism: Capnocytophaga ochracea DSM 7271
19 reactions and 24 genes.
The model file names no subsystems; reactions are grouped by the subsystem or pathway that their identifiers have in BiGG, VMH, KEGG or MetaCyc, so a group may be only a fragment of its pathway.
Gene identifiers with a prefix, such as coc:Coch_0087, appear to be sequence matches in KEGG and can belong to other species.

1. L-Cystine L-Cysteine-Lyase (Deaminating), EC 4.4.1.1, 4.4.1.8
   L-Cystine + H2O ⇌ Thiocysteine + NH3 + Pyruvate  (cytosol)
   Genes: coc:Coch_0087 or coc:Coch_1685

2. Beta-cystathionase, EC 4.4.1.8
   (2R)-2-azaniumyl-4-{[(2R)-2-azaniumyl-2-carboxylatoethyl]sulfanyl}butanoate + H2O → Homocysteine + NH3 + Pyruvate  (cytosol)
   Genes: coc:Coch_0087

3. 5-Methyltetrahydrofolate:L-homocysteine S-methyltransferase, EC 2.1.1.13
   5-Methyltetrahydrofolate + Homocysteine ⇌ L-Methionine + Tetrahydrofolate  (cytosol)
   Genes: daa:AKL17_2636

4. Methionine Adenosyltransferase, EC 2.5.1.6
   H2O + ATP + L-Methionine → Phosphate + PPi + S-Adenosyl-L-methionine + H+  (cytosol)
   Genes: coc:Coch_0271

5. DNA (cytosine-5-)-methyltransferase, EC 2.1.1.37
   DNA cytosine + S-Adenosyl-L-methionine ⇌ DNA 5-methylcytosine + S-Adenosyl-homocysteine + H+  (cytosol)
   Genes: coc:Coch_0822 or gle:CJD39_08640 or dsw:QR90_05065 or echg:FY206_05140 or nmd:NMBG2136_0292 or sgq:SGLAD_v1c04160 or coc:Coch_0883

6. S-Adenosyl-L-homocysteine homocysteinylribohydrolase, EC 3.2.2.9
   H2O + S-Adenosyl-homocysteine ⇌ S-Ribosylhomocysteine + Adenine  (cytosol)
   Genes: cbat:M666_14645 or coc:Coch_2188

7. 5'-methylthioadenosine nucleosidase, EC 3.2.2.16, 3.2.2.9
   5-Methylthioadenosine + H2O ⇌ 5-Methylthio-D-ribose + Adenine  (cytosol)
   Genes: cbat:M666_14645 or coc:Coch_2188

8. S-(5-deoxy-D-ribos-5-yl)-L-homocysteine homocysteine-lyase[(4S)-4,5-dihydroxypentan-2,3-dione-forming], EC 4.4.1.21
   S-Ribosylhomocysteine → N-(3-Oxododecanoyl)homoserine lactone + Homocysteine  (cytosol)
   Genes: coc:Coch_1216

9. 5-Methyltetrahydropteroyltriglutamate---Homocysteine S-Methyltransferase, EC 2.1.1.14
   Homocysteine + 5-Methyltetrahydropteroyltri-L-glutamate → L-Methionine + Tetrahydropteroyltri-L-glutamate  (cytosol)
   Genes: coc:Coch_1731

10. (R)-2-hydroxyacid:NAD+ oxidoreductase, EC 1.1.1.272, 1.1.1.337
   (2R)-3-Sulfolactate + NAD ⇌ NADH + H+ + 3-Sulfopyruvate  (cytosol)
   Genes: coc:Coch_1689

11. L-Cysteate:2-oxoglutarate aminotransferase, EC 2.6.1.1
   L-Cysteate + 2-Oxoglutarate ⇌ 3-Sulfopyruvate + L-Glutamate  (cytosol)
   Genes: coc:Coch_2047 or coc:Coch_1623

12. 3-Sulfino-L-Alanine:2-Oxoglutarate Aminotransferase, EC 2.6.1.1
   3-Sulfinoalanine + 2-Oxoglutarate ⇌ 3-Sulfinopyruvate + L-Glutamate  (cytosol)
   Genes: coc:Coch_2047 or coc:Coch_1623

13. CGT, EC 2.6.1.1, 2.6.1.3
   Mercaptopyruvate + L-Glutamate ⇌ 2-Oxoglutarate + L-Cysteine  (cytosol)
   Genes: coc:Coch_2047 or coc:Coch_1623

14. L-Cysteine Hydrogen-Sulfide-Lyase (Deaminating; Pyruvate-Forming), EC 4.1.99.1, 4.4.1.1, 4.4.1.28
   H2O + L-Cysteine → Pyruvate + H2S + NH3 + H+  (cytosol)
   Genes: coc:Coch_0087 or coc:Coch_1685

15. Cysteine Synthase, EC 2.5.1.47, 2.5.1.65
   H2S + O-Acetyl-L-serine → Acetate + L-Cysteine  (cytosol)
   Genes: pfla:Pflav_073950 or coc:Coch_1822

16. Homoserine O-Succinyltransferase, EC 2.3.1.46
   Succinyl-CoA + L-Homoserine → O-Succinyl-L-homoserine + CoA  (cytosol)
   Genes: meye:TL18_05865 or coc:Coch_0409

17. Acetyl-CoA:L-homoserine O-acetyltransferase, EC 2.3.1.31
   Acetyl-CoA + L-Homoserine → O-Acetyl-L-homoserine + CoA  (cytosol)
   Genes: meye:TL18_05865 or coc:Coch_0409

18. L-Serine hydro-lyase (deaminating), EC 4.3.1.17
   L-Serine ⇌ Dehydroalanine + H2O  (cytosol)
   Genes: coc:Coch_2109

19. Serine Acetyltransferase, EC 2.3.1.30
   Acetyl-CoA + L-Serine ⇌ CoA + O-Acetyl-L-serine  (cytosol)
   Genes: coc:Coch_1821

Genes: coc:Coch_0087, coc:Coch_1685, cbat:M666_14645, coc:Coch_2188, coc:Coch_2047, coc:Coch_1623, coc:Coch_1216, coc:Coch_1689, coc:Coch_0822, gle:CJD39_08640, dsw:QR90_05065, echg:FY206_05140, nmd:NMBG2136_0292, sgq:SGLAD_v1c04160, coc:Coch_0883, pfla:Pflav_073950, coc:Coch_1822, meye:TL18_05865, coc:Coch_0409, coc:Coch_2109, coc:Coch_1821, daa:AKL17_2636, coc:Coch_0271, coc:Coch_1731